AGORA2 Escherichia coli KTE209: Sulfur metabolism
Organism: Escherichia coli KTE209
15 reactions and 23 genes.

reaction | equation | compartment | EC | gene rule | PMID
S-Alkyl-L-cysteine S-oxide alkyl-sulfenate-lyase | S-Alkyl-L-cysteine S-oxide <=> 2-aminoacrylic acid + Alkyl sulfenate | cytosol | - | A15S_RS18045 or WP_001314161.1 | -
Adenosine phosphosulfate reductase (Menaquinol) | Menaquinol 8 + Phosphoadenosine phosphosulfate => 2 H+ + Menaquinone 8 + adenosine 3,5-bismonophosphate(4-) + Sulfite | cytosol | 1.8.4.8 | 1181755.3.745_12.peg | -
3-Phosphoadenylylsulfate:triglucosyl-1-O-alkyl-2-O-acylglycerol 6-sulfotransferase | alpha-D-Glucosyl-1,6-alpha-D-glucosyl-1,6-alpha-D-glucosyl-1,3-1-O- alkyl-2-O-acylglycerol + Phosphoadenosine phosphosulfate <=> 6-Sulfo-alpha-D-glucosyl-1,6-alpha-D-glucosyl-1,6-alpha-D-glucosyl- 1,3-1-O-alkyl-2-O-acylglycerol + H+ + adenosine 3,5-bismonophosphate(4-) | cytosol | - | WP_000459865.1 | -
sulfite reductase (NADPH2) | 5 H+ + 3 NADPH + Sulfite => 3 H2O + Hydrogen sulfide + 3 NADP+ | cytosol | 1.8.1.2 | 1181755.3.746_14.peg or 1181755.3.747_15.peg | -
Thiosulfate thiol sulfurtransferase | 2 Reduced glutathione + thiosulfate(2-) <=> Oxidized glutathione + Hydrogen sulfide + Sulfite | cytosol | - | WP_000144571.1 | -
Thiosulfate Sulfurtransferase | hydrogen cyanide + thiosulfate(2-) <=> H+ + Sulfite + thiocyanate | cytosol | 2.8.1.1 | A15S_RS15980 | -
thiol-containing-reductant:hydroperoxide oxidoreductase | 2 Aryl thiol + Hydroperoxide <=> H2O + alcohol + Oxidized thiol-containing reductant (R-S-S-R) | cytosol | - | WP_001068682.1 or WP_000152307.1 | -
2-mercaptoethanesulfonate,acetoacetate:NADP+ oxidoreductase | Acetoacetate + Coenzyme M + NADP+ <=> CO2 + NADPH + 2-(2-Oxopropylthio)ethanesulfonate | cytosol | - | WP_000537432.1 | -
S-Methyl-3-phospho-1-thio-D-glycerate phosphohydrolase | H2O + S-Methyl-3-phospho-1-thio-D-glycerate <=> H+ + S-Methyl-1-thio-D-glycerate + phosphate | cytosol | - | A15S_RS16180 or WP_001031712.1 | -
Sulfoacetaldehyde acetyltransferase | phosphate + Sulfoacetaldehyde => Acetyl phosphate + H+ + Sulfite | cytosol | 2.3.3.15 | A15S_RS08825 or WP_001285915.1 | -
Sulfate adenyltransferase | ATP + GTP + H2O + sulfate => 5-adenylyl sulfate(2-) + GDP + phosphate + Diphosphate | cytosol | 2.7.7.4 | (A15S_RS19760 or WP_000372397.1) and A15S_RS19765 | -
Taurine dioxygenase | 2-Oxoglutarate + O2 + Taurine => Aminoacetaldehyde + CO2 + H+ + Sulfite + Succinate | cytosol | 1.14.11.17 | A15S_RS08725 | -
FMN-dependent monooxygenase taurine | Reduced FMN + O2 + Taurine => Aminoacetaldehyde + FMN + H2O + H+ + Sulfite | cytosol | - | WP_000055976.1 or A15S_RS06265 | -
AMP,sulfite:thioredoxin-disulfide oxidoreductase(adenosine-5-phosphosulfate-forming) | H2O + Phosphoadenosine phosphosulfate + Reduced thioredoxin => AMP + 2 H+ + phosphate + Sulfite + Oxidized thioredoxin | cytosol | 1.8.4.10 | A15S_RS19745 and unknown gene | -
Thioredoxin reductase (EC 1.8.1.9) | H+ + NADPH + Oxidized thioredoxin <=> NADP+ + Reduced thioredoxin | cytosol | 1.8.1.9 | A15S_RS06480 | -

Genes: A15S_RS18045, WP_001314161.1, 1181755.3.745_12.peg, WP_001068682.1, WP_000152307.1, WP_000537432.1, A15S_RS16180, WP_001031712.1, A15S_RS19745, A15S_RS08825, WP_001285915.1, A15S_RS19760, WP_000372397.1, A15S_RS19765, 1181755.3.746_14.peg, 1181755.3.747_15.peg, A15S_RS08725, WP_000055976.1, A15S_RS06265, WP_000459865.1, A15S_RS15980, A15S_RS06480, WP_000144571.1